A KEGG organism pathway
Organism: Ruficoccus sp. ZRK36 (Prokaryotes > Bacteria > Verrucomicrobiota > Ruficoccus)
Projected from a reference pathway through KEGG orthologs, so not all of it need apply to this organism.
Only part of this genome's gene assignments is listed here.

## Reaction sequence 1
1. D-Fructose 6-phosphate + D-Glyceraldehyde 3-phosphate <=> D-Erythrose 4-phosphate + D-Xylulose 5-phosphate (R01067, EC 2.2.1.1). Catalysed by transketolase: tkt (K0V07_02180).
2. D-Erythrose 4-phosphate + D-Fructose 6-phosphate <=> Sedoheptulose 7-phosphate + D-Glyceraldehyde 3-phosphate. Sedoheptulose 7-phosphate + D-Glyceraldehyde 3-phosphate <=> D-Erythrose 4-phosphate + D-Fructose 6-phosphate (R08575, EC 2.2.1.2). Catalysed by transaldolase: tal (K0V07_05900).
3. Sedoheptulose 7-phosphate + D-Glyceraldehyde 3-phosphate <=> D-Ribose 5-phosphate + D-Xylulose 5-phosphate (R01641, EC 2.2.1.1). Catalysed by transketolase: tkt.
4. D-Xylulose 5-phosphate <=> D-Ribulose 5-phosphate. D-Ribulose 5-phosphate <=> D-Xylulose 5-phosphate (R01529, EC 5.1.3.1). Catalysed by ribulose-phosphate 3-epimerase: rpe (K0V07_14925).
5. D-Ribulose 5-phosphate <=> D-Ribose 5-phosphate. D-Ribose 5-phosphate <=> D-Ribulose 5-phosphate (R01056, EC 5.3.1.6). Catalysed by ribose 5-phosphate isomerase B: rpiB (K0V07_09600).

## Reaction sequence 2 (genes listed for only part of it)
1. Sulfate <=> Adenylyl sulfate. ATP + Sulfate <=> Diphosphate + Adenylyl sulfate (R00529, EC 2.7.7.4). Catalysed by sulfate adenylyltransferase subunit 2: cysD (K0V07_00145).
2. Adenylyl sulfate <=> 3'-Phosphoadenylyl sulfate. ATP + Adenylyl sulfate <=> ADP + 3'-Phosphoadenylyl sulfate (R00509, EC 2.7.1.25). Catalysed by adenylylsulfate kinase: cysC (K0V07_00150).
3. 3'-Phosphoadenylyl sulfate <=> Sulfite. Reaction R02021.
4. Sulfite <=> Hydrogen sulfide. Reaction R00858 or R00859.

## Reaction sequence 3
1. Acetyl-CoA <=> Acetyl phosphate. Acetyl-CoA + Orthophosphate <=> CoA + Acetyl phosphate (R00230, EC 2.3.1.8). Catalysed by phosphate acetyltransferase: K0V07_00810; putative phosphotransacetylase: K0V07_15125.
2. Acetyl phosphate <=> Acetate. ATP + Acetate <=> ADP + Acetyl phosphate (R00315, EC 2.7.2.1). Catalysed by acetate kinase: K0V07_15110.

## Reaction sequence 4 (genes listed for only part of it)
1. beta-D-Glucose 6-phosphate <=> D-Glucono-1,5-lactone 6-phosphate. beta-D-Glucose 6-phosphate + NADP+ <=> D-Glucono-1,5-lactone 6-phosphate + NADPH + H+ (R02736, EC 1.1.1.363, 1.1.1.49). Catalysed by glucose-6-phosphate 1-dehydrogenase: zwf (K0V07_01790). Alternatively: beta-D-Glucose 6-phosphate + NAD+ <=> D-Glucono-1,5-lactone 6-phosphate + NADH + H+ (R10907, EC 1.1.1.363). Catalysed by glucose-6-phosphate 1-dehydrogenase: zwf.
2. D-Glucono-1,5-lactone 6-phosphate <=> 6-Phospho-D-gluconate. Reaction R02035.
3. 6-Phospho-D-gluconate <=> D-Ribulose 5-phosphate. 6-Phospho-D-gluconate + NADP+ <=> D-Ribulose 5-phosphate + CO2 + NADPH + H+ (R01528, EC 1.1.1.44). Catalysed by 6-phosphogluconate dehydrogenase: gndA (K0V07_03935), gnd (K0V07_03940). Alternatively: 6-Phospho-D-gluconate + NAD+ <=> D-Ribulose 5-phosphate + CO2 + NADH + H+ (R10221, EC 1.1.1.343). Catalysed by 6-phosphogluconate dehydrogenase: gndA, gnd.
4. D-Ribulose 5-phosphate <=> D-Xylulose 5-phosphate. Reaction R01529 (rpe), as in step 4 of reaction sequence 1.
5. From the product of step 3: D-Ribulose 5-phosphate <=> D-Ribose 5-phosphate. Reaction R01056 (rpiB), as in step 5 of reaction sequence 1.
6. D-Ribose 5-phosphate + D-Xylulose 5-phosphate <=> Sedoheptulose 7-phosphate + D-Glyceraldehyde 3-phosphate. Reaction R01641 (tkt), as in step 3 of reaction sequence 1.
7. Sedoheptulose 7-phosphate + D-Glyceraldehyde 3-phosphate <=> D-Erythrose 4-phosphate + D-Fructose 6-phosphate. Reaction R08575 (tal), as in step 2 of reaction sequence 1.
8. D-Erythrose 4-phosphate + D-Xylulose 5-phosphate <=> D-Fructose 6-phosphate + D-Glyceraldehyde 3-phosphate. Reaction R01067 (tkt), as in step 1 of reaction sequence 1.
9. D-Fructose 6-phosphate <=> alpha-D-Glucose 6-phosphate. alpha-D-Glucose 6-phosphate <=> D-Fructose 6-phosphate (R13199, EC 5.3.1.9). Catalysed by glucose-6-phosphate isomerase: K0V07_06110.
10. alpha-D-Glucose 6-phosphate <=> beta-D-Glucose 6-phosphate (R02739, EC 5.3.1.9). Catalysed by glucose-6-phosphate isomerase: K0V07_06110.

## Reaction sequence 5 (genes listed for only part of it)
1. Acetyl-CoA <=> Pyruvate. 2 Reduced ferredoxin + Acetyl-CoA + CO2 + 2 H+ <=> 2 Oxidized ferredoxin + Pyruvate + CoA (R01196, EC 1.2.7.1). Catalysed by pyruvate-ferredoxin/flavodoxin oxidoreductase: nifJ (K0V07_00715), nifJ (K0V07_13850). Alternatively: Pyruvate + CoA + Oxidized flavodoxin <=> Acetyl-CoA + CO2 + Reduced flavodoxin (R10866, EC 1.2.8.1). Catalysed by pyruvate-ferredoxin/flavodoxin oxidoreductase: nifJ.
2. Pyruvate <=> Phosphoenolpyruvate. ATP + Pyruvate + Orthophosphate <=> AMP + Phosphoenolpyruvate + Diphosphate (R00206, EC 2.7.9.1). Catalysed by pyruvate, orthophosphate dikinase: ppdK (K0V07_07575).
3. Phosphoenolpyruvate <=> Oxaloacetate. Reaction R00345.
Alternative to steps 2-3: Pyruvate <=> Oxaloacetate. ATP + Pyruvate + HCO3- <=> ADP + Orthophosphate + Oxaloacetate (R00344, EC 6.4.1.1). Catalysed by pyruvate carboxylase subunit B: K0V07_15845.
4. Oxaloacetate <=> (S)-Malate. (S)-Malate + NAD+ <=> Oxaloacetate + NADH + H+ (R00342, EC 1.1.1.37). Catalysed by malate dehydrogenase: K0V07_16180.
5. (S)-Malate <=> Fumarate. (S)-Malate <=> Fumarate + H2O (R01082, EC 4.2.1.2). Catalysed by fumarate hydratase, class I: K0V07_07685; fumarate hydratase, class II: K0V07_10605.
6. Fumarate <=> Succinate. Quinone + Succinate <=> Hydroquinone + Fumarate (R02164, EC 1.3.5.1). Catalysed by succinate dehydrogenase flavoprotein subunit: K0V07_10495; succinate dehydrogenase iron-sulfur subunit: K0V07_10500; succinate dehydrogenase cytochrome b subunit: K0V07_10490.
7. Succinate <=> Succinyl-CoA. ATP + Succinate + CoA <=> ADP + Orthophosphate + Succinyl-CoA (R00405, EC 6.2.1.5). Catalysed by succinyl-CoA synthetase alpha subunit: sucD (K0V07_05480); succinyl-CoA synthetase beta subunit: sucC (K0V07_05485).
8. Succinyl-CoA <=> 2-Oxoglutarate. Reaction R01197.
9. 2-Oxoglutarate <=> Isocitrate. Isocitrate + NADP+ <=> 2-Oxoglutarate + CO2 + NADPH + H+ (R00267, EC 1.1.1.42). Catalysed by isocitrate dehydrogenase: icd (K0V07_11140).
10. Isocitrate <=> cis-Aconitate. Isocitrate <=> cis-Aconitate + H2O (R01900, EC 4.2.1.3). Catalysed by aconitate hydratase: acnA (K0V07_02510).
11. cis-Aconitate <=> Citrate. Citrate <=> cis-Aconitate + H2O (R01325, EC 4.2.1.3). Catalysed by aconitate hydratase: acnA.
12. Citrate <=> (3S)-Citryl-CoA. Reaction R01322.
13. (3S)-Citryl-CoA <=> Oxaloacetate + Acetyl-CoA. Reaction R00354.

## Reaction sequence 6 (genes listed for only part of it)
1. CO2 + D-Ribulose 1,5-bisphosphate <=> 3-Phospho-D-glycerate. Reaction R00024.
2. 3-Phospho-D-glycerate <=> 3-Phospho-D-glyceroyl phosphate. Reaction R01512.
3. 3-Phospho-D-glyceroyl phosphate <=> D-Glyceraldehyde 3-phosphate. D-Glyceraldehyde 3-phosphate + Orthophosphate + NAD+ <=> 3-Phospho-D-glyceroyl phosphate + NADH + H+ (R01061, EC 1.2.1.12). Catalysed by glyceraldehyde 3-phosphate dehydrogenase (phosphorylating): gap (K0V07_00290).
4. D-Glyceraldehyde 3-phosphate <=> Glycerone phosphate (R01015, EC 5.3.1.1). Catalysed by triosephosphate isomerase (TIM): tpiA (K0V07_00280).
5. D-Glyceraldehyde 3-phosphate + Glycerone phosphate <=> D-Fructose 1,6-bisphosphate. D-Fructose 1,6-bisphosphate <=> Glycerone phosphate + D-Glyceraldehyde 3-phosphate (R01068, EC 4.1.2.13). Catalysed by fructose-bisphosphate aldolase, class II: K0V07_08365, fbaA (K0V07_11785); fructose-bisphosphate aldolase, class I: K0V07_11780.
6. D-Fructose 1,6-bisphosphate <=> D-Fructose 6-phosphate. Reaction R00762.
7. D-Fructose 6-phosphate + D-Glyceraldehyde 3-phosphate <=> D-Erythrose 4-phosphate + D-Xylulose 5-phosphate. Reaction R01067 (tkt), as in step 1 of reaction sequence 1.
8. D-Erythrose 4-phosphate + Glycerone phosphate <=> Sedoheptulose 1,7-bisphosphate. Sedoheptulose 1,7-bisphosphate <=> Glycerone phosphate + D-Erythrose 4-phosphate (R01829, EC 4.1.2.13). Catalysed by fructose-bisphosphate aldolase, class II: K0V07_08365, fbaA; fructose-bisphosphate aldolase, class I: K0V07_11780.
9. From the product of step 7: D-Erythrose 4-phosphate + D-Fructose 6-phosphate <=> Sedoheptulose 7-phosphate + D-Glyceraldehyde 3-phosphate. Reaction R08575 (tal), as in step 2 of reaction sequence 1.
10. From the product of step 8: Sedoheptulose 1,7-bisphosphate <=> Sedoheptulose 7-phosphate. Reaction R01845.
11. Sedoheptulose 7-phosphate + D-Glyceraldehyde 3-phosphate <=> D-Ribose 5-phosphate + D-Xylulose 5-phosphate. Reaction R01641 (tkt), as in step 3 of reaction sequence 1.
12. D-Ribose 5-phosphate <=> D-Ribulose 5-phosphate. Reaction R01056 (rpiB), as in step 5 of reaction sequence 1.
13. From the product of step 11: D-Xylulose 5-phosphate <=> D-Ribulose 5-phosphate. Reaction R01529 (rpe), as in step 4 of reaction sequence 1.
14. D-Ribulose 5-phosphate <=> D-Ribulose 1,5-bisphosphate. Reaction R01523.

## Further reactions
Acetyl-CoA <=> Malonyl-CoA. ATP + Acetyl-CoA + HCO3- <=> ADP + Orthophosphate + Malonyl-CoA (R00742, EC 6.4.1.2). Catalysed by acetyl-CoA carboxylase, biotin carboxylase subunit: accC (K0V07_04845); acetyl-CoA carboxylase carboxyl transferase subunit alpha: K0V07_05880; acetyl-CoA carboxylase carboxyl transferase subunit beta: accD (K0V07_06380); acetyl-CoA carboxylase biotin carboxyl carrier protein: accB (K0V07_04840).
(S)-Methylmalonyl-CoA <=> (R)-Methylmalonyl-CoA. (R)-Methylmalonyl-CoA <=> (S)-Methylmalonyl-CoA (R02765, EC 5.1.99.1). Catalysed by methylmalonyl-CoA/ethylmalonyl-CoA epimerase: mce (K0V07_15820).
(R)-Methylmalonyl-CoA <=> Succinyl-CoA (R00833, EC 5.4.99.2). Catalysed by methylmalonyl-CoA mutase: K0V07_15825, scpA (K0V07_15830).
(2S)-Ethylmalonyl-CoA <=> (2R)-Ethylmalonyl-CoA (R09979, EC 5.1.99.1). Catalysed by methylmalonyl-CoA/ethylmalonyl-CoA epimerase: mce.
Oxaloacetate + Acetyl-CoA <=> Citrate. Citrate + CoA <=> Acetyl-CoA + H2O + Oxaloacetate (R00351, EC 2.3.3.1). Catalysed by citrate synthase: K0V07_10150.
Isocitrate <=> Oxalosuccinate. Isocitrate + NADP+ <=> Oxalosuccinate + NADPH + H+ (R01899, EC 1.1.1.42). Catalysed by isocitrate dehydrogenase: icd.
Oxalosuccinate <=> 2-Oxoglutarate. Oxalosuccinate <=> 2-Oxoglutarate + CO2 (R00268, EC 1.1.1.42). Catalysed by isocitrate dehydrogenase: icd.
2-Oxoglutarate <=> L-Glutamate. L-Glutamate + NADP+ + H2O <=> 2-Oxoglutarate + Ammonia + NADPH + H+ (R00248, EC 1.4.1.4). Catalysed by glutamate dehydrogenase (NADP+): gdhA (K0V07_05785).
5-Oxopentanoate <=> Glutarate. 5-Oxopentanoate + NAD+ + H2O <=> Glutarate + NADH + H+ (R02401, EC 1.2.1.20). Catalysed by succinate-semialdehyde dehydrogenase / glutarate-semialdehyde dehydrogenase: K0V07_06675.
Glycine <=> L-Serine. 5,10-Methylenetetrahydrofolate + Glycine + H2O <=> Tetrahydrofolate + L-Serine (R00945, EC 2.1.2.1). Catalysed by glycine hydroxymethyltransferase: K0V07_09595.
Hydroxypyruvate <=> D-Glycerate. D-Glycerate + NAD+ <=> Hydroxypyruvate + NADH + H+ (R01388, EC 1.1.1.29). Catalysed by glycerate dehydrogenase: K0V07_04245.
D-Glycerate <=> 2-Phospho-D-glycerate. D-Glycerate + ATP <=> 2-Phospho-D-glycerate + ADP (R08572, EC 2.7.1.165). Catalysed by glycerate 2-kinase: K0V07_01130.
2-Phospho-D-glycerate <=> Phosphoenolpyruvate. 2-Phospho-D-glycerate <=> Phosphoenolpyruvate + H2O (R00658, EC 4.2.1.11). Catalysed by enolase 1/2/3: eno (K0V07_07635).
Acetate <=> Acetyl-CoA. ATP + Acetate + CoA <=> AMP + Diphosphate + Acetyl-CoA (R00235, EC 6.2.1.1). Catalysed by acetyl-CoA synthetase: acs (K0V07_15595).
5,10-Methylenetetrahydrofolate <=> 5-Methyltetrahydrofolate. 5-Methyltetrahydrofolate + NAD+ <=> 5,10-Methylenetetrahydrofolate + NADH + H+ (R07168, EC 1.5.1.54). Catalysed by methylenetetrahydrofolate reductase (NADH): metF (K0V07_02575).
(2R)-3-Sulfolactate <=> 3-Sulfopyruvate. (2R)-3-Sulfolactate + NAD+ <=> 3-Sulfopyruvate + NADH + H+ (R07136, EC 1.1.1.37). Catalysed by malate dehydrogenase: K0V07_16180.
D-Galactonate <=> 2-Dehydro-3-deoxy-D-galactonate. D-Galactonate <=> 2-Dehydro-3-deoxy-D-galactonate + H2O (R03033, EC 4.2.1.6). Catalysed by galactonate dehydratase: K0V07_07045.
L-Aspartate <=> 4-Phospho-L-aspartate. ATP + L-Aspartate <=> ADP + 4-Phospho-L-aspartate (R00480, EC 2.7.2.4). Catalysed by aspartate kinase: K0V07_14175.
4-Phospho-L-aspartate <=> L-Aspartate 4-semialdehyde. L-Aspartate 4-semialdehyde + Orthophosphate + NADP+ <=> 4-Phospho-L-aspartate + NADPH + H+ (R02291, EC 1.2.1.11). Catalysed by aspartate-semialdehyde dehydrogenase: K0V07_13620.
L-Ribulose 5-phosphate <=> D-Xylulose 5-phosphate (R05850, EC 5.1.3.4). Catalysed by L-ribulose-5-phosphate 4-epimerase: araD (K0V07_09250).
D-Galacturonate <=> D-Tagaturonate (R01983, EC 5.3.1.12). Catalysed by glucuronate isomerase: uxaC (K0V07_08515).
2-Dehydro-3-deoxy-6-phospho-D-gluconate <=> Pyruvate + D-Glyceraldehyde 3-phosphate. 2-Dehydro-3-deoxy-6-phospho-D-gluconate <=> D-Glyceraldehyde 3-phosphate + Pyruvate (R05605, EC 4.1.2.14). Catalysed by 2-dehydro-3-deoxyphosphogluconate aldolase / (4S)-4-hydroxy-2-oxoglutarate aldolase: eda (K0V07_04780).
D-Fructose 6-phosphate <=> D-Fructose 1,6-bisphosphate. ATP + D-Fructose 6-phosphate <=> ADP + D-Fructose 1,6-bisphosphate (R00756, EC 2.7.1.11). Catalysed by ATP-dependent phosphofructokinase / diphosphate-dependent phosphofructokinase: K0V07_04065, K0V07_08890.
(Z)-But-2-ene-1,2,3-tricarboxylate <=> (2S,3R)-3-Hydroxybutane-1,2,3-tricarboxylate. (2S,3R)-3-Hydroxybutane-1,2,3-tricarboxylate <=> (Z)-But-2-ene-1,2,3-tricarboxylate + H2O (R04425, EC 4.2.1.99). Catalysed by aconitate hydratase A / 2-methylisocitrate dehydratase: acnA.
Acetylene <=> Ethylene. Acetylene + Reduced ferredoxin + 2 H+ + ATP + H2O <=> Ethylene + Oxidized ferredoxin + ADP + Orthophosphate (R05496, EC 1.18.6.1). Catalysed by nitrogenase molybdenum-iron protein alpha chain: K0V07_13795; nitrogenase iron protein NifH: nifH (K0V07_13790); nitrogenase molybdenum-iron protein beta chain: nifK (K0V07_13800).
Glycolate <=> Glyoxylate. Glycolate + Oxygen <=> Glyoxylate + Hydrogen peroxide (R00475, EC 1.1.3.15). Catalysed by glycolate dehydrogenase FAD-linked subunit: K0V07_08895.
Glycolate <=> Glyoxylate. Glycolate + Acceptor <=> Glyoxylate + Reduced acceptor (R00476, EC 1.1.99.14). Catalysed by glycolate dehydrogenase FAD-linked subunit: K0V07_08895.
Glycolate <=> Glyoxylate. Glycolate + NAD+ <=> Glyoxylate + NADH + H+ (R00717, EC 1.1.1.29). Catalysed by glycerate dehydrogenase: K0V07_04245.
Pyruvate <=> Phosphoenolpyruvate. ATP + Pyruvate <=> ADP + Phosphoenolpyruvate (R00200, EC 2.7.1.40). Catalysed by pyruvate kinase: pyk (K0V07_05775).
Pyruvate <=> Acetyl-CoA. Pyruvate + CoA + NAD+ <=> Acetyl-CoA + CO2 + NADH + H+ (R00209, EC 1.2.1.104). Catalysed by pyruvate dehydrogenase E1 component subunit alpha: pdhA (K0V07_03475); pyruvate dehydrogenase E1 component subunit beta: K0V07_03480; dihydrolipoyl dehydrogenase: lpdA (K0V07_09405), lpdA (K0V07_14990); pyruvate dehydrogenase E2 component (dihydrolipoyllysine-residue acetyltransferase): K0V07_03485.
Succinate semialdehyde <=> Succinate. Succinate semialdehyde + NAD+ + H2O <=> Succinate + NADH + H+ (R00713, EC 1.2.1.16). Catalysed by succinate-semialdehyde dehydrogenase / glutarate-semialdehyde dehydrogenase: K0V07_06675.
Succinate semialdehyde <=> Succinate. Succinate semialdehyde + NADP+ + H2O <=> Succinate + NADPH + H+ (R00714, EC 1.2.1.16, 1.2.1.79). Catalysed by succinate-semialdehyde dehydrogenase / glutarate-semialdehyde dehydrogenase: K0V07_06675.
Oxaloacetate <=> Phosphoenolpyruvate. GTP + Oxaloacetate <=> GDP + Phosphoenolpyruvate + CO2 (R00431, EC 4.1.1.32). Catalysed by phosphoenolpyruvate carboxykinase (GTP): K0V07_10315.
Oxaloacetate <=> Phosphoenolpyruvate. ITP + Oxaloacetate <=> IDP + Phosphoenolpyruvate + CO2 (R00726, EC 4.1.1.32). Catalysed by phosphoenolpyruvate carboxykinase (GTP): K0V07_10315.
L-Glutamate <=> L-Glutamine. 2 L-Glutamate + 2 Oxidized ferredoxin <=> L-Glutamine + 2-Oxoglutarate + 2 Reduced ferredoxin + 2 H+ (R00021, EC 1.4.7.1). Catalysed by glutamate synthase (ferredoxin): gltB (K0V07_15545).
2-Oxoglutarate <=> Succinyl-CoA. 2-Oxoglutarate + CoA + NAD+ <=> Succinyl-CoA + CO2 + NADH + H+ (R08549, EC 1.2.1.105). Catalysed by 2-oxoglutarate dehydrogenase E1 component: K0V07_14980; dihydrolipoyl dehydrogenase: lpdA; 2-oxoglutarate dehydrogenase E2 component (dihydrolipoamide succinyltransferase): odhB (K0V07_14985).
L-Glutamate <=> 4-Aminobutanoate. L-Glutamate <=> 4-Aminobutanoate + CO2 (R00261, EC 4.1.1.15). Catalysed by glutamate decarboxylase: K0V07_01955.
L-Glutamate <=> L-Glutamyl-tRNA(Glu). tRNA(Glu) + L-Glutamate + ATP <=> L-Glutamyl-tRNA(Glu) + Diphosphate + AMP (R05578, EC 6.1.1.17). Catalysed by glutamyl-tRNA synthetase: K0V07_01050, gluQRS (K0V07_04115).
L-Glutamyl-tRNA(Glu) <=> (S)-4-Amino-5-oxopentanoate. L-Glutamyl-tRNA(Glu) + NADPH + H+ <=> (S)-4-Amino-5-oxopentanoate + tRNA(Glu) + NADP+ (R04109, EC 1.2.1.70). Catalysed by glutamyl-tRNA reductase: hemA (K0V07_14805).
(S)-4-Amino-5-oxopentanoate <=> 5-Aminolevulinate. 5-Aminolevulinate <=> (S)-4-Amino-5-oxopentanoate (R02272, EC 5.4.3.8). Catalysed by glutamate-1-semialdehyde 2,1-aminomutase: hemL (K0V07_14740).
5-Aminolevulinate <=> Porphobilinogen. 2 5-Aminolevulinate <=> Porphobilinogen + 2 H2O (R00036, EC 4.2.1.24). Catalysed by porphobilinogen synthase: hemB (K0V07_00900).
Porphobilinogen <=> Hydroxymethylbilane. 4 Porphobilinogen + H2O <=> Hydroxymethylbilane + 4 Ammonia (R00084, EC 2.5.1.61). Catalysed by hydroxymethylbilane synthase: hemC (K0V07_11660).
Hydroxymethylbilane <=> Uroporphyrinogen III. Hydroxymethylbilane <=> Uroporphyrinogen III + H2O (R03165, EC 4.2.1.75). Catalysed by uroporphyrinogen III methyltransferase / synthase: cobA (K0V07_11665).
Uroporphyrinogen III <=> Precorrin 2. 2 S-Adenosyl-L-methionine + Uroporphyrinogen III <=> 2 S-Adenosyl-L-homocysteine + Precorrin 2 (R03194, EC 2.1.1.107). Catalysed by uroporphyrinogen III methyltransferase / synthase: cobA.
3-Phospho-D-glycerate <=> 3-Phosphonooxypyruvate. 3-Phospho-D-glycerate + NAD+ <=> 3-Phosphonooxypyruvate + NADH + H+ (R01513, EC 1.1.1.95). Catalysed by D-3-phosphoglycerate dehydrogenase / 2-oxoglutarate reductase: K0V07_08485, serA (K0V07_15000).
D-Fructose 6-phosphate <=> D-Fructose 1,6-bisphosphate. Diphosphate + D-Fructose 6-phosphate <=> Orthophosphate + D-Fructose 1,6-bisphosphate (R00764, EC 2.7.1.90). Catalysed by diphosphate-dependent phosphofructokinase: K0V07_06075; ATP-dependent phosphofructokinase / diphosphate-dependent phosphofructokinase: K0V07_04065, K0V07_08890.
Glutaconyl-1-CoA <=> Crotonoyl-CoA. Glutaconyl-1-CoA <=> Crotonoyl-CoA + CO2 (R03028, EC 1.3.8.6, 7.2.4.5). Catalysed by carboxybiotin decarboxylase: K0V07_15800; glutaconyl-CoA/methylmalonyl-CoA decarboxylase subunit gamma: K0V07_15805; glutaconyl-CoA/methylmalonyl-CoA decarboxylase subunit delta: K0V07_15810.
D-Lysine <=> 6-Amino-2-oxohexanoate. D-Lysine + 2-Oxo acid <=> 6-Amino-2-oxohexanoate + D-Amino acid (R02851, EC 2.6.1.21). Catalysed by D-alanine transaminase: K0V07_05845.
L-Serine <=> O-Acetyl-L-serine. L-Serine + Acetyl-CoA <=> O-Acetyl-L-serine + CoA (R00586, EC 2.3.1.30). Catalysed by serine O-acetyltransferase: cysE (K0V07_01440), K0V07_03670.
Hydrogen sulfide + O-Acetyl-L-serine <=> Acetate + L-Cysteine. O-Acetyl-L-serine + Hydrogen sulfide <=> L-Cysteine + Acetate (R00897, EC 2.5.1.47). Catalysed by cysteine synthase: cysK (K0V07_07010), cysK (K0V07_14410).
L-Serine <=> 5,10-Methylenetetrahydromethanopterin. L-Serine + 5,6,7,8-Tetrahydromethanopterin <=> 5,10-Methylenetetrahydromethanopterin + Glycine + H2O (R09099, EC 2.1.2.1). Catalysed by glycine hydroxymethyltransferase: K0V07_09595.
2-Phospho-D-glycerate <=> 3-Phospho-D-glycerate (R01518, EC 5.4.2.11). Catalysed by 2,3-bisphosphoglycerate-dependent phosphoglycerate mutase: gpmA (K0V07_11795); 2,3-bisphosphoglycerate-dependent phosphoglycerate mutase: K0V07_09410.
alpha-D-Glucose 6-phosphate <=> beta-D-Fructose 6-phosphate (R02740, EC 5.3.1.9). Catalysed by glucose-6-phosphate isomerase: K0V07_06110.
D-Tagaturonate <=> D-Fructuronate (R11624, EC 5.1.2.7). Catalysed by tagaturonate epimerase: K0V07_04155, K0V07_08475.
Ammonia <=> L-Glutamine. ATP + L-Glutamate + Ammonia <=> ADP + Orthophosphate + L-Glutamine (R00253, EC 6.3.1.2). Catalysed by glutamine synthetase: K0V07_08740, glnA (K0V07_12600).
3'-Phosphoadenylyl sulfate <=> Adenylyl sulfate. 3'-Phosphoadenylyl sulfate + H2O <=> Adenylyl sulfate + Orthophosphate (R00508, EC 3.1.3.7). Catalysed by 3'(2'), 5'-bisphosphate nucleotidase: K0V07_10260.
O-Succinyl-L-homoserine + Hydrogen sulfide <=> L-Homocysteine + Succinate (R01288, EC 2.5.1.48). Catalysed by cystathionine gamma-synthase: K0V07_01645.
Nitrogen <=> Ammonia. 16 ATP + Nitrogen + 8 Reduced ferredoxin + 8 H+ + 16 H2O <=> 16 Orthophosphate + 16 ADP + 8 Oxidized ferredoxin + 2 Ammonia + Hydrogen (R05185, EC 1.18.6.1). Catalysed by nitrogenase molybdenum-iron protein alpha chain: K0V07_13795; nitrogenase iron protein NifH: nifH; nitrogenase molybdenum-iron protein beta chain: nifK.
O-Phospho-L-serine <=> L-Serine. O-Phospho-L-serine + H2O <=> L-Serine + Orthophosphate (R00582, EC 3.1.3.3). Catalysed by phosphoserine / homoserine phosphotransferase: thrH (K0V07_15575).
Ethanol <=> Acetaldehyde. Ethanol + NADP+ <=> Acetaldehyde + NADPH + H+ (R00746, EC 1.1.1.2). Catalysed by alcohol/geraniol dehydrogenase (NADP+): K0V07_15680; alcohol dehydrogenase (NADP+): K0V07_12085, K0V07_12090.
D-Fructose 1-phosphate <=> Glycerone phosphate. D-Fructose 1-phosphate <=> Glycerone phosphate + D-Glyceraldehyde (R02568, EC 4.1.2.13). Catalysed by fructose-bisphosphate aldolase, class II: K0V07_08365, fbaA; fructose-bisphosphate aldolase, class I: K0V07_11780.
Butanoyl-CoA <=> Crotonoyl-CoA. Butanoyl-CoA + NAD+ <=> Crotonoyl-CoA + NADH + H+ (R01171, EC 1.3.1.44). Catalysed by enoyl-[acyl-carrier protein] reductase / trans-2-enoyl-CoA reductase (NAD+): K0V07_05345.
5-Deoxy-D-glucuronate <=> 2-Deoxy-5-keto-D-gluconic acid (R08503, EC 5.3.1.30). Catalysed by 5-deoxy-glucuronate isomerase: iolB (K0V07_08385).
Benzoyl phosphate <=> Benzoate. Benzoyl phosphate + H2O <=> Benzoate + Orthophosphate (R01421, EC 3.6.1.7). Catalysed by acylphosphatase: K0V07_02755.
D-Glucuronate <=> D-Fructuronate (R01482, EC 5.3.1.12). Catalysed by glucuronate isomerase: uxaC.
Pyridoxamine <=> Pyridoxal. Pyridoxamine + H2O + Oxygen <=> Pyridoxal + Ammonia + Hydrogen peroxide (R01710, EC 1.4.3.5). Catalysed by pyridoxamine 5'-phosphate oxidase: pdxH (K0V07_01720).
Pyridoxine <=> Pyridoxal. Pyridoxine + Oxygen <=> Pyridoxal + Hydrogen peroxide (R01711, EC 1.4.3.5). Catalysed by pyridoxamine 5'-phosphate oxidase: pdxH.
L-Homoserine <=> O-Phospho-L-homoserine. ATP + L-Homoserine <=> ADP + O-Phospho-L-homoserine (R01771, EC 2.7.1.39). Catalysed by phosphoserine / homoserine phosphotransferase: thrH.
O-Phospho-L-homoserine <=> L-Threonine. O-Phospho-L-homoserine + H2O <=> L-Threonine + Orthophosphate (R01466, EC 4.2.3.1). Catalysed by threonine synthase: thrC (K0V07_14165).
L-Homoserine <=> L-Aspartate 4-semialdehyde. L-Homoserine + NAD+ <=> L-Aspartate 4-semialdehyde + NADH + H+ (R01773, EC 1.1.1.3). Catalysed by homoserine dehydrogenase: K0V07_14180.
L-Homoserine <=> L-Aspartate 4-semialdehyde. L-Homoserine + NADP+ <=> L-Aspartate 4-semialdehyde + NADPH + H+ (R01775, EC 1.1.1.3). Catalysed by homoserine dehydrogenase: K0V07_14180.
L-Homoserine <=> O-Succinyl-L-homoserine. Succinyl-CoA + L-Homoserine <=> CoA + O-Succinyl-L-homoserine (R01777, EC 2.3.1.46). Catalysed by homoserine O-acetyltransferase/O-succinyltransferase: K0V07_05565.
L-Rhamnose <=> L-Rhamnulose (R02437, EC 5.3.1.14). Catalysed by L-rhamnose isomerase: K0V07_01450.
L-Rhamnulose <=> L-Rhamnulose 1-phosphate. ATP + L-Rhamnulose <=> ADP + L-Rhamnulose 1-phosphate (R03014, EC 2.7.1.5). Catalysed by rhamnulokinase: K0V07_02950.
LL-2,6-Diaminoheptanedioate <=> meso-2,6-Diaminoheptanedioate (R02735, EC 5.1.1.7). Catalysed by diaminopimelate epimerase: dapF (K0V07_16050).
D-Allose 6-phosphate <=> D-Allulose 6-phosphate (R09030, EC 5.3.1.6). Catalysed by ribose 5-phosphate isomerase B: rpiB.
Geraniol <=> Geranial. Geraniol + NADP+ <=> Geranial + NADPH + H+ (R03581, EC 1.1.1.183). Catalysed by alcohol/geraniol dehydrogenase (NADP+): K0V07_15680.
2,3,4,5-Tetrahydrodipicolinate <=> (2S,4S)-4-Hydroxy-2,3,4,5-tetrahydrodipicolinate. 2,3,4,5-Tetrahydrodipicolinate + NAD+ + H2O <=> (2S,4S)-4-Hydroxy-2,3,4,5-tetrahydrodipicolinate + NADH + H+ (R04198, EC 1.17.1.8). Catalysed by 4-hydroxy-tetrahydrodipicolinate reductase: dapB (K0V07_12360).
2,3,4,5-Tetrahydrodipicolinate <=> (2S,4S)-4-Hydroxy-2,3,4,5-tetrahydrodipicolinate. 2,3,4,5-Tetrahydrodipicolinate + NADP+ + H2O <=> (2S,4S)-4-Hydroxy-2,3,4,5-tetrahydrodipicolinate + NADPH + H+ (R04199, EC 1.17.1.8). Catalysed by 4-hydroxy-tetrahydrodipicolinate reductase: dapB.
D-Mannonate <=> 2-Dehydro-3-deoxy-D-gluconate. D-Mannonate <=> 2-Dehydro-3-deoxy-D-gluconate + H2O (R05606, EC 4.2.1.8). Catalysed by mannonate dehydratase: uxuA (K0V07_12345).
Nerol <=> cis-Citral. Nerol + NADP+ <=> cis-Citral + NADPH + H+ (R08083, EC 1.1.1.183). Catalysed by alcohol/geraniol dehydrogenase (NADP+): K0V07_15680.

## Other genes on the map
fucU (K0V07_09425): L-fucose mutarotase [K02431; EC 5.1.3.29]

The pathway described above: Microbial metabolism in diverse environments - Ruficoccus sp. ZRK36
KEGG pathway rufi01120
Class: Pathway map

## Modules complete in this genome
Pentose phosphate pathway, non-oxidative phase, fructose-6P => ribose-5P (M00007)
Assimilatory sulfate reduction, sulfate => H2S (M00176)
Phosphate acetyltransferase-acetate kinase pathway, acetyl-CoA => acetate (M00579)
Nitrogen fixation, nitrogen => ammonia (M00175)

## Related pathways
Glycolysis / Gluconeogenesis; Citrate cycle (TCA cycle); Pentose phosphate pathway; Fructose and mannose metabolism; Ascorbate and aldarate metabolism; Purine metabolism; Glycine, serine and threonine metabolism; Lysine biosynthesis; Lysine degradation; Tyrosine metabolism; Phenylalanine metabolism; Benzoate degradation; Inositol phosphate metabolism; Pyruvate metabolism; Xylene degradation; Glyoxylate and dicarboxylate metabolism; Methane metabolism; Carbon fixation by Calvin cycle; Other carbon fixation pathways; Vitamin B6 metabolism; Nicotinate and nicotinamide metabolism; Pinene, camphor and geraniol degradation; Nitrogen metabolism; Sulfur metabolism
